Model Exported from COBRA Toolbox (hongzhonglu/yeast_GEM_multi_omics_analysis): Biosynthesis of unsaturated fatty acids
Organism: Saccharomyces cerevisiae S288C
30 reactions and 8 genes.

- H2O + palmitoyl-CoA => CoA + H+ + palmitate in the cytoplasm. peroxisomal acyl-CoA thioesterase, encoded by TES1.
- lauroyl-CoA + malonyl-CoA + H+ => CO2 + CoA + 3-oxotetradecanoyl-CoA in the cytoplasm. elongase I (3-oxotetradecanoyl-CoA), encoded by ELO1.
- H+ + 3-oxotetradecanoyl-CoA + NADPH => NADP(+) + (S)-3-hydroxytetradecanoyl-CoA in the cytoplasm. B-ketoacyl-CoA reductase ((S)-3-hydroxytetradecanoyl-CoA), encoded by IFA38.
- (S)-3-hydroxytetradecanoyl-CoA <=> H2O + trans-tetradec-2-enoyl-CoA in the cytoplasm. B-hydroxyacyl-CoA dehydratase (trans-tetradec-2-enoyl-CoA), encoded by PHS1.
- H+ + NADPH + trans-tetradec-2-enoyl-CoA => myristoyl-CoA + NADP(+) in the cytoplasm. trans-2-enoyl-CoA reductase (n-C14:0CoA), encoded by TSC13.
- malonyl-CoA + H+ + myristoyl-CoA => CO2 + CoA + 3-oxopalmitoyl-CoA in the cytoplasm. elongase I (3-oxopalmitoyl-CoA), encoded by ELO1.
- H+ + 3-oxopalmitoyl-CoA + NADPH => NADP(+) + (S)-3-hydroxypalmitoyl-CoA in the cytoplasm. B-ketoacyl-CoA reductase ((S)-3-hydroxypalmitoyl-CoA), encoded by IFA38.
- (S)-3-hydroxypalmitoyl-CoA <=> H2O + trans-hexadec-2-enoyl-CoA in the cytoplasm. B-hydroxyacyl-CoA dehydratase (trans-hexadec-2-enoyl-CoA), encoded by PHS1.
- H+ + NADPH + trans-hexadec-2-enoyl-CoA => palmitoyl-CoA + NADP(+) in the cytoplasm. trans-2-enoyl-CoA reductase (n-C16:0CoA), encoded by TSC13.
- H+ + palmitoyl-CoA + oxygen + NADH => 2 H2O + palmitoleoyl-CoA(4-) + NAD in the cytoplasm. palmitoyl-CoA desaturase (n-C16:0CoA -> n-C16:1CoA), ER membrane, encoded by OLE1.
- H+ + 3-oxooctadecanoyl-CoA + NADPH => NADP(+) + 3-hydroxyoctadecanoyl-CoA in the cytoplasm. B-ketoacyl-CoA reductase (3-hydroxyoctadecanoyl-CoA), encoded by IFA38.
- 3-hydroxyoctadecanoyl-CoA <=> H2O + trans-octadec-2-enoyl-CoA in the cytoplasm. B-hydroxyacyl-CoA dehydratase (trans-octadec-2-enoyl-CoA), encoded by PHS1.
- H+ + NADPH + trans-octadec-2-enoyl-CoA => stearoyl-CoA + NADP(+) in the cytoplasm. trans-2-enoyl-CoA reductase (n-C18:0CoA), encoded by TSC13.
- H+ + stearoyl-CoA + oxygen + NADH => 2 H2O + NAD + oleoyl-CoA in the cytoplasm. stearoyl-CoA desaturase (n-C18:0CoA -> n-C18:1CoA), ER membrane, encoded by OLE1.
- H+ + 3-oxoicosanoyl-CoA + NADPH => NADP(+) + 3-hydroxyicosanoyl-CoA in the cytoplasm. B-ketoacyl-CoA reductase (3-hydroxyicosanoyl-CoA), encoded by IFA38.
- 3-hydroxyicosanoyl-CoA <=> H2O + trans-icos-2-enoyl-CoA in the cytoplasm. B-hydroxyacyl-CoA dehydratase (trans-icos-2-enoyl-CoA), encoded by PHS1.
- H+ + NADPH + trans-icos-2-enoyl-CoA => icosanoyl-CoA + NADP(+) in the cytoplasm. trans-2-enoyl-CoA reductase (n-C20:0CoA), encoded by TSC13.
- malonyl-CoA + H+ + icosanoyl-CoA => CO2 + CoA + 3-oxodocosanoyl-CoA in the cytoplasm. elongase II or III (3-oxodocosanoyl-CoA), encoded by ELO2 or ELO3.
- H+ + 3-oxodocosanoyl-CoA + NADPH => NADP(+) + 3-hydroxydocosanoyl-CoA in the cytoplasm. B-ketoacyl-CoA reductase (3-hydroxydocosanoyl-CoA), encoded by IFA38.
- 3-hydroxydocosanoyl-CoA <=> H2O + trans-docos-2-enoyl-CoA in the cytoplasm. B-hydroxyacyl-CoA dehydratase (trans-docos-2-enoyl-CoA), encoded by PHS1.
- H+ + NADPH + trans-docos-2-enoyl-CoA => docosanoyl-CoA + NADP(+) in the cytoplasm. trans-2-enoyl-CoA reductase (n-C22:0CoA), encoded by TSC13.
- malonyl-CoA + H+ + docosanoyl-CoA => CO2 + CoA + 3-oxotetracosanoyl-CoA in the cytoplasm. elongase II or III (3-oxotetracosanoyl-CoA), encoded by ELO2 or ELO3.
- H+ + 3-oxotetracosanoyl-CoA + NADPH => NADP(+) + 3-hydroxytetracosanoyl-CoA in the cytoplasm. B-ketoacyl-CoA reductase (3-hydroxytetracosanoyl-CoA), encoded by IFA38. MetaNetX ID curated (PR #220)
- 3-hydroxytetracosanoyl-CoA => H2O + trans-tetracos-2-enoyl-CoA in the cytoplasm. B-hydroxyacyl-CoA dehydratase (trans-tetracos-2-enoyl-CoA), encoded by PHS1. MetaNetX ID curated (PR #220) | rxnDirection curated (PR #227)
- H+ + NADPH + trans-tetracos-2-enoyl-CoA => tetracosanoyl-CoA + NADP(+) in the cytoplasm. trans-2-enoyl-CoA reductase (n-C24:0CoA), encoded by TSC13.
- H+ + 3-oxohexacosanoyl-CoA + NADPH => NADP(+) + (S)-3-hydroxyhexacosanoyl-CoA in the cytoplasm. B-ketoacyl-CoA reductase ((S)-3-hydroxyhexacosanoyl-CoA), encoded by IFA38.
- (S)-3-hydroxyhexacosanoyl-CoA <=> H2O + trans-hexacos-2-enoyl-CoA in the cytoplasm. B-hydroxyacyl-CoA dehydratase (trans-hexacos-2-enoyl-CoA), encoded by PHS1.
- H+ + NADPH + trans-hexacos-2-enoyl-CoA => NADP(+) + hexacosanoyl-CoA in the cytoplasm. trans-2-enoyl-CoA reductase (n-C26:0CoA), encoded by TSC13.
- H2O + palmitoleoyl-CoA(4-) => CoA + H+ + palmitoleate in the cytoplasm. peroxisomal acyl-CoA thioesterase (16:1), encoded by TES1.
- H2O + trans-2,cis-9-octadecadienoyl-CoA => CoA + H+ + (9Z,12Z)-octadecadienoate in the cytoplasm. palmitoyl-CoA hydrolase, no gene assigned. metabolites observed in metabolomics data (PR #156)

Genes: TES1, ELO1, ELO2, ELO3, IFA38, PHS1, TSC13, OLE1